A KEGG organism pathway
Organism: Qipengyuania soli (Prokaryotes > Bacteria > Alphaproteobacteria > Qipengyuania)
Genes are placed on KEGG's reference pathway by orthology. The organism may not use every step.

## Reaction sequence 1
1. ADP => dADP. dADP + Thioredoxin disulfide + H2O <=> Thioredoxin + ADP (R02017, EC 1.17.4.1). Catalysed by ribonucleoside-diphosphate reductase alpha chain: IRL76_14095; ribonucleoside-diphosphate reductase beta chain: IRL76_14075.
2. dADP <=> dATP. ATP + dADP <=> ADP + dATP (R01137, EC 2.7.4.6). Catalysed by nucleoside-diphosphate kinase: ndk (IRL76_08685).
3. New starting compound: GDP => dGDP. dGDP + Thioredoxin disulfide + H2O <=> GDP + Thioredoxin (R02019, EC 1.17.4.1). Catalysed by ribonucleoside-diphosphate reductase alpha chain: IRL76_14095; ribonucleoside-diphosphate reductase beta chain: IRL76_14075.
4. dGDP <=> dGTP. ATP + dGDP <=> ADP + dGTP (R01857, EC 2.7.4.6). Catalysed by nucleoside-diphosphate kinase: ndk.
5. New starting compound: CDP => dCDP. dCDP + Thioredoxin disulfide + H2O <=> Thioredoxin + CDP (R02024, EC 1.17.4.1). Catalysed by ribonucleoside-diphosphate reductase alpha chain: IRL76_14095; ribonucleoside-diphosphate reductase beta chain: IRL76_14075.
6. dCDP <=> dCTP. ATP + dCDP <=> ADP + dCTP (R02326, EC 2.7.4.6). Catalysed by nucleoside-diphosphate kinase: ndk.
7. New starting compound: UDP <=> dUDP. dUDP + Thioredoxin disulfide + H2O <=> Thioredoxin + UDP (R02018, EC 1.17.4.1). Catalysed by ribonucleoside-diphosphate reductase alpha chain: IRL76_14095; ribonucleoside-diphosphate reductase beta chain: IRL76_14075.
8. dUDP <=> dUTP. ATP + dUDP <=> ADP + dUTP (R02331, EC 2.7.4.6). Catalysed by nucleoside-diphosphate kinase: ndk.

## Reaction sequence 2
1. UDP <=> dUDP. Reaction R02018 (IRL76_14095, IRL76_14075), as in step 7 of reaction sequence 1.
2. dUDP <=> dUTP. Reaction R02331 (ndk), as in step 8 of reaction sequence 1.
3. dUTP => dUMP. dUTP + H2O <=> dUMP + Diphosphate (R02100, EC 3.6.1.23). Catalysed by dUTP diphosphatase: dut (IRL76_14420).
4. dUMP => dTMP. dUMP + 5,10-Methylenetetrahydrofolate <=> Dihydrofolate + dTMP (R02101, EC 2.1.1.45). Catalysed by thymidylate synthase: IRL76_04535.
5. dTMP => dTDP. ATP + dTMP <=> ADP + dTDP (R02094, EC 2.7.4.9). Catalysed by dTMP kinase: tmk (IRL76_05705).
6. dTDP <=> dTTP. ATP + dTDP <=> ADP + dTTP (R02093, EC 2.7.4.6). Catalysed by nucleoside-diphosphate kinase: ndk.

## Reaction sequence 3
1. IMP => Xanthosine 5'-phosphate. IMP + NAD+ + H2O <=> Xanthosine 5'-phosphate + NADH + H+ (R01130, EC 1.1.1.205). Catalysed by IMP dehydrogenase: guaB (IRL76_06540).
2. Xanthosine 5'-phosphate => GMP. ATP + Xanthosine 5'-phosphate + Ammonia <=> AMP + Diphosphate + GMP (R01230, EC 6.3.5.2). Catalysed by GMP synthase (glutamine-hydrolysing): guaA (IRL76_14185). Alternatively: ATP + Xanthosine 5'-phosphate + L-Glutamine + H2O <=> AMP + Diphosphate + GMP + L-Glutamate (R01231, EC 6.3.5.2). Catalysed by GMP synthase (glutamine-hydrolysing): guaA.
3. GMP <=> GDP. ATP + GMP <=> ADP + GDP (R00332, EC 2.7.4.8). Catalysed by guanylate kinase: gmk (IRL76_00440).
4. GDP <=> GTP. ATP + GDP <=> ADP + GTP (R00330, EC 2.7.4.6). Catalysed by nucleoside-diphosphate kinase: ndk.

## Reaction sequence 4
1. UMP <=> UDP. ATP + UMP <=> ADP + UDP (R00158, EC 2.7.4.22). Catalysed by uridylate kinase: IRL76_03800.
2. UDP <=> UTP. ATP + UDP <=> ADP + UTP (R00156, EC 2.7.4.6). Catalysed by nucleoside-diphosphate kinase: ndk.
3. UTP => CTP. ATP + UTP + Ammonia <=> ADP + Orthophosphate + CTP (R00571, EC 6.3.4.2). Catalysed by CTP synthase: IRL76_05940. Alternatively: ATP + UTP + L-Glutamine + H2O <=> ADP + Orthophosphate + CTP + L-Glutamate (R00573, EC 6.3.4.2). Catalysed by CTP synthase: IRL76_05940.
4. CTP <=> CDP. ATP + CDP <=> ADP + CTP (R00570, EC 2.7.4.6). Catalysed by nucleoside-diphosphate kinase: ndk.

## Reaction sequence 5
1. IMP => N6-(1,2-Dicarboxyethyl)-AMP. GTP + IMP + L-Aspartate <=> GDP + Orthophosphate + N6-(1,2-Dicarboxyethyl)-AMP (R01135, EC 6.3.4.4). Catalysed by adenylosuccinate synthase: IRL76_02395.
2. N6-(1,2-Dicarboxyethyl)-AMP => AMP. N6-(1,2-Dicarboxyethyl)-AMP <=> Fumarate + AMP (R01083, EC 4.3.2.2). Catalysed by adenylosuccinate lyase: IRL76_07080.
3. AMP <=> ADP. ATP + AMP <=> 2 ADP (R00127, EC 2.7.4.3). Catalysed by adenylate kinase: IRL76_07715.
4. ADP <=> ATP. ATP + NDP <=> ADP + Nucleoside triphosphate (R00331, EC 2.7.4.6). Catalysed by nucleoside-diphosphate kinase: ndk.

## Reaction sequence 6 (genes listed for only part of it)
1. AMP => IMP. Reaction R00181. No gene is listed for this step.
2. IMP => Inosine. IMP + H2O <=> Inosine + Orthophosphate (R01126, EC 3.1.3.5). Catalysed by 5'/3'-nucleotidase: surE (IRL76_01365).
3. From the substrate of step 1: AMP => Adenosine. AMP + H2O <=> Adenosine + Orthophosphate (R00183, EC 3.1.3.5). Catalysed by 5'/3'-nucleotidase: surE.
4. Adenosine => Inosine. Adenosine + H2O <=> Inosine + Ammonia (R01560, EC 3.5.4.4). Catalysed by purine-nucleoside/S-methyl-5'-thioadenosine phosphorylase / adenosine deaminase: pgeF (IRL76_12305).
5. Inosine <=> Hypoxanthine. Inosine + Orthophosphate <=> Hypoxanthine + alpha-D-Ribose 1-phosphate (R01863, EC 2.4.2.1). Catalysed by purine-nucleoside/S-methyl-5'-thioadenosine phosphorylase / adenosine deaminase: pgeF.
6. Hypoxanthine => Xanthine. Reaction R01768 or R01769. No gene is listed for this step.
7. Xanthine => Urate. Reaction R02103 or R02107. No gene is listed for this step.

## Reaction sequence 7 (genes listed for only part of it)
1. GMP => Guanosine. GMP + H2O <=> Guanosine + Orthophosphate (R01227, EC 3.1.3.5). Catalysed by 5'/3'-nucleotidase: surE.
2. Guanosine <=> Guanine. Guanosine + Orthophosphate <=> Guanine + alpha-D-Ribose 1-phosphate (R02147, EC 2.4.2.1). Catalysed by purine-nucleoside/S-methyl-5'-thioadenosine phosphorylase / adenosine deaminase: pgeF.
3. Guanine => Xanthine. Reaction R01676. No gene is listed for this step.
4. Xanthine => Urate. Reaction R02103 or R02107. No gene is listed for this step.

## Further reactions
AMP => Adenine. AMP + H2O <=> Adenine + D-Ribose 5-phosphate (R00182, EC 3.2.2.4). Catalysed by AMP nucleosidase: IRL76_06840.
Adenine <=> AMP. AMP + Diphosphate <=> Adenine + 5-Phospho-alpha-D-ribose 1-diphosphate (R00190, EC 2.4.2.7). Catalysed by adenine phosphoribosyltransferase: IRL76_12285.
dGTP => Deoxyguanosine. dGTP + H2O <=> Deoxyguanosine + Triphosphate (R01856, EC 3.1.5.1). Catalysed by dGTPase: IRL76_02815.
dGMP => Deoxyguanosine. dGMP + H2O <=> Deoxyguanosine + Orthophosphate (R01968, EC 3.1.3.5). Catalysed by 5'/3'-nucleotidase: surE.
dGMP <=> dGDP. ATP + dGMP <=> ADP + dGDP (R02090, EC 2.7.4.8). Catalysed by guanylate kinase: gmk.
UMP => Uridine. UMP + H2O <=> Uridine + Orthophosphate (R00963, EC 3.1.3.5). Catalysed by 5'/3'-nucleotidase: surE.
CMP => Cytidine. CMP + H2O <=> Cytidine + Orthophosphate (R00511, EC 3.1.3.5). Catalysed by 5'/3'-nucleotidase: surE.
CMP <=> CDP. ATP + CMP <=> ADP + CDP (R00512, EC 2.7.4.25). Catalysed by CMP/dCMP kinase: IRL76_06990.
Cytidine => Uridine. Cytidine + H2O <=> Uridine + Ammonia (R01878, EC 3.5.4.5). Catalysed by cytidine deaminase: cdd (IRL76_10835).
dUMP => dUDP. ATP + dUMP <=> ADP + dUDP (R02098, EC 2.7.4.9). Catalysed by dTMP kinase: tmk.
dUMP => Deoxyuridine. dUMP + H2O <=> Deoxyuridine + Orthophosphate (R02102, EC 3.1.3.5). Catalysed by 5'/3'-nucleotidase: surE.
Deoxyuridine => dUMP. ATP + Deoxyuridine <=> ADP + dUMP (R02099, EC 2.7.1.21). Catalysed by thymidine kinase: IRL76_09230.
dCMP => Deoxycytidine. dCMP + H2O <=> Deoxycytidine + Orthophosphate (R01664, EC 3.1.3.5). Catalysed by 5'/3'-nucleotidase: surE.
dCMP <=> dCDP. ATP + dCMP <=> ADP + dCDP (R01665, EC 2.7.4.25). Catalysed by CMP/dCMP kinase: IRL76_06990.
Deoxycytidine => Deoxyuridine. Deoxycytidine + H2O <=> Deoxyuridine + Ammonia (R02485, EC 3.5.4.5). Catalysed by cytidine deaminase: cdd.
dCTP => dUTP. dCTP + H2O <=> dUTP + Ammonia (R02325, EC 3.5.4.13). Catalysed by dCTP deaminase: IRL76_13965.
dTMP => Thymidine. dTMP + H2O <=> Thymidine + Orthophosphate (R01569, EC 3.1.3.5). Catalysed by 5'/3'-nucleotidase: surE.
Thymidine => dTMP. ATP + Thymidine <=> ADP + dTMP (R01567, EC 2.7.1.21). Catalysed by thymidine kinase: IRL76_09230.
dTTP => dTMP. dTTP + H2O <=> dTMP + Diphosphate (R11323, EC 3.6.1.9, 3.6.1.-). Catalysed by nucleoside triphosphate diphosphatase: mazG (IRL76_05730); nucleoside triphosphate pyrophosphatase: maf (IRL76_02935), maf (IRL76_12820).
Adenosine <=> Adenine. Adenosine + Orthophosphate <=> Adenine + alpha-D-Ribose 1-phosphate (R01561, EC 2.4.2.1). Catalysed by purine-nucleoside/S-methyl-5'-thioadenosine phosphorylase / adenosine deaminase: pgeF.
Xanthosine 5'-phosphate => Xanthosine. Xanthosine 5'-phosphate + H2O <=> Xanthosine + Orthophosphate (R02719, EC 3.1.3.5). Catalysed by 5'/3'-nucleotidase: surE.
ATP => AMP. ATP + H2O <=> AMP + Diphosphate (R00087, EC 3.6.1.9). Catalysed by nucleoside triphosphate diphosphatase: mazG.
GTP => GMP. GTP + H2O <=> GMP + Diphosphate (R00426, EC 3.6.1.9). Catalysed by nucleoside triphosphate diphosphatase: mazG.
UTP => UMP. UTP + H2O <=> UMP + Diphosphate (R00662, EC 3.6.1.9, 3.6.1.-). Catalysed by nucleoside triphosphate diphosphatase: mazG; nucleoside triphosphate pyrophosphatase: maf.
CTP => CMP. CTP + H2O <=> CMP + Diphosphate (R00515, EC 3.6.1.9, 3.6.1.-). Catalysed by nucleoside triphosphate diphosphatase: mazG; nucleoside triphosphate pyrophosphatase: maf.
XTP => Xanthosine 5'-phosphate. XTP + H2O <=> Xanthosine 5'-phosphate + Diphosphate (R02720, EC 3.6.1.66). Catalysed by XTP/dITP diphosphohydrolase: rdgB (IRL76_05525).
dIDP <=> dITP. ATP + dIDP <=> ADP + dITP (R03530, EC 2.7.4.6). Catalysed by nucleoside-diphosphate kinase: ndk.
dITP => 2'-Deoxyinosine 5'-phosphate. dITP + H2O <=> 2'-Deoxyinosine 5'-phosphate + Diphosphate (R03531, EC 3.6.1.66). Catalysed by XTP/dITP diphosphohydrolase: rdgB.
2'-Deoxyinosine 5'-phosphate => Deoxyinosine. 2'-Deoxyinosine 5'-phosphate + H2O <=> Deoxyinosine + Orthophosphate (R12958, EC 3.1.3.5). Catalysed by 5'/3'-nucleotidase: surE.
IDP <=> ITP. ATP + IDP <=> ADP + ITP (R00722, EC 2.7.4.6). Catalysed by nucleoside-diphosphate kinase: ndk.
dAMP <=> dADP. ATP + dAMP <=> ADP + dADP (R01547, EC 2.7.4.3). Catalysed by adenylate kinase: IRL76_07715.
dAMP => Deoxyadenosine. dAMP + H2O <=> Deoxyadenosine + Orthophosphate (R02088, EC 3.1.3.5). Catalysed by 5'/3'-nucleotidase: surE.

Name of this pathway: Nucleotide metabolism - Qipengyuania soli
KEGG pathway qso01232
Class: Pathway map

## Modules complete in this genome
Adenine ribonucleotide biosynthesis, IMP => ADP,ATP (M00049)
Guanine ribonucleotide biosynthesis, IMP => GDP,GTP (M00050)
Pyrimidine ribonucleotide biosynthesis, UMP => UDP/UTP,CDP/CTP (M00052)
Deoxyribonucleotide biosynthesis, ADP/GDP/CDP/UDP => dATP/dGTP/dCTP/dUTP (M00053)
Pyrimidine deoxyribonucleotide biosynthesis, UDP => dTTP (M00938)
